Cardiolipin Biosynthesis CL(10:0/a-13:0/17:0/i-17:0) (SMP0179246, PW180938)

Organism: Homo sapiens
Category: Metabolic

Description
Cardiolipin (CL) is an important component of the inner mitochondrial membrane where it constitutes about 20% of the total lipid composition. It is essential for the optimal function of numerous enzymes that are involved in mitochondrial energy metabolism (Wikipedia). Cardiolipin biosynthesis occurs mainly in the mitochondria, but there also exists an alternative synthesis route for CDP-diacylglycerol that takes place in the endoplasmic reticulum. This second route may supplement this pathway. All membrane-localized enzymes are coloured dark green in the image. First, dihydroxyacetone phosphate (or glycerone phosphate) from glycolysis is used by the cytosolic enzyme glycerol-3-phosphate dehydrogenase [NAD(+)] to synthesize sn-glycerol 3-phosphate. Second, the mitochondrial outer membrane enzyme glycerol-3-phosphate acyltransferase esterifies an acyl-group to the sn-1 position of sn-glycerol 3-phosphate to form 1-acyl-sn-glycerol 3-phosphate (lysophosphatidic acid or LPA). Third, the enzyme 1-acyl-sn-glycerol-3-phosphate acyltransferase converts LPA into phosphatidic acid (PA or 1,2-diacyl-sn-glycerol 3-phosphate) by esterifying an acyl-group to the sn-2 position of the glycerol backbone. PA is then transferred to the inner mitochondrial membrane to continue cardiolipin synthesis. Fourth, magnesium-dependent phosphatidate cytidylyltransferase catalyzes the conversion of PA into CDP-diacylglycerol. Fifth, CDP-diacylglycerol--glycerol-3-phosphate 3-phosphatidyltransferase synthesizes phosphatidylglycerophosphate (PGP). Sixth, phosphatidylglycerophosphatase and protein-tyrosine phosphatase dephosphorylates PGP to form phosphatidylglycerol (PG). Last, cardiolipin synthase catalyzes the synthesis of cardiolipin by transferring a phosphatidyl group from a second CDP-diacylglycerol to PG. It requires a divalent metal cation cofactor.

References
PMID 16678169, PMID 21173190, PMID 22409430, PMID 16460752, PMID 24549054, PMID 7772607, PMID 14702039, PMID 17974005